A KEGG organism pathway
Organism: Comamonas thiooxydans (Prokaryotes > Bacteria > Betaproteobacteria > Comamonas)
Genes are placed on KEGG's reference pathway by orthology. The organism may not use every step.

## Reaction sequence 1
1) Pyruvate => (S)-2-Acetolactate. (S)-2-Acetolactate + CO2 <=> 2 Pyruvate (R00226, EC 2.2.1.6). Catalysed by acetolactate synthase I/II/III large subunit: CtCNB1_1658, CtCNB1_4609; acetolactate synthase I/III small subunit: CtCNB1_1659.
2) (S)-2-Acetolactate <=> 3-Hydroxy-3-methyl-2-oxobutanoic acid (R05071, EC 1.1.1.86). Catalysed by ketol-acid reductoisomerase: CtCNB1_1660.
3) 3-Hydroxy-3-methyl-2-oxobutanoic acid => (R)-2,3-Dihydroxy-3-methylbutanoate. (R)-2,3-Dihydroxy-3-methylbutanoate + NADP+ <=> 3-Hydroxy-3-methyl-2-oxobutanoic acid + NADPH + H+ (R04440, EC 1.1.1.86). Catalysed by ketol-acid reductoisomerase: CtCNB1_1660.
- Alternative to steps 2-3: (S)-2-Acetolactate => (R)-2,3-Dihydroxy-3-methylbutanoate. (R)-2,3-Dihydroxy-3-methylbutanoate + NADP+ <=> (S)-2-Acetolactate + NADPH + H+ (R04439, EC 1.1.1.86). Catalysed by ketol-acid reductoisomerase: CtCNB1_1660.
4) (R)-2,3-Dihydroxy-3-methylbutanoate => 3-Methyl-2-oxobutanoic acid. (R)-2,3-Dihydroxy-3-methylbutanoate <=> 3-Methyl-2-oxobutanoic acid + H2O (R04441, EC 4.2.1.9). Catalysed by dihydroxy-acid dehydratase: CtCNB1_1802.
5) 3-Methyl-2-oxobutanoic acid <=> L-Valine. L-Valine + 2-Oxoglutarate <=> 3-Methyl-2-oxobutanoic acid + L-Glutamate (R01214, EC 2.6.1.42). Catalysed by branched-chain amino acid aminotransferase: CtCNB1_0117.
6) New starting compound: 2-Oxobutanoate => (S)-2-Aceto-2-hydroxybutanoate. Pyruvate + 2-Oxobutanoate <=> (S)-2-Aceto-2-hydroxybutanoate + CO2 (R08648, EC 2.2.1.6). Catalysed by acetolactate synthase I/II/III large subunit: CtCNB1_1658, CtCNB1_4609; acetolactate synthase I/III small subunit: CtCNB1_1659.
7) (S)-2-Aceto-2-hydroxybutanoate <=> (R)-3-Hydroxy-3-methyl-2-oxopentanoate (R05069, EC 1.1.1.86). Catalysed by ketol-acid reductoisomerase: CtCNB1_1660.
8) (R)-3-Hydroxy-3-methyl-2-oxopentanoate => (R)-2,3-Dihydroxy-3-methylpentanoate. (R)-2,3-Dihydroxy-3-methylpentanoate + NADP+ <=> (R)-3-Hydroxy-3-methyl-2-oxopentanoate + NADPH + H+ (R05068, EC 1.1.1.86). Catalysed by ketol-acid reductoisomerase: CtCNB1_1660.
9) (R)-2,3-Dihydroxy-3-methylpentanoate => (S)-3-Methyl-2-oxopentanoic acid. (R)-2,3-Dihydroxy-3-methylpentanoate <=> (S)-3-Methyl-2-oxopentanoic acid + H2O (R05070, EC 4.2.1.9). Catalysed by dihydroxy-acid dehydratase: CtCNB1_1802.
10) (S)-3-Methyl-2-oxopentanoic acid <=> L-Isoleucine. L-Isoleucine + 2-Oxoglutarate <=> (S)-3-Methyl-2-oxopentanoic acid + L-Glutamate (R02199, EC 2.6.1.42). Catalysed by branched-chain amino acid aminotransferase: CtCNB1_0117.

## Reaction sequence 2
1) L-Aspartate => 4-Phospho-L-aspartate. ATP + L-Aspartate <=> ADP + 4-Phospho-L-aspartate (R00480, EC 2.7.2.4). Catalysed by aspartate kinase: CtCNB1_1206.
2) 4-Phospho-L-aspartate => L-Aspartate 4-semialdehyde. L-Aspartate 4-semialdehyde + Orthophosphate + NADP+ <=> 4-Phospho-L-aspartate + NADPH + H+ (R02291, EC 1.2.1.11). Catalysed by aspartate-semialdehyde dehydrogenase: CtCNB1_1004.
3) L-Aspartate 4-semialdehyde => (2S,4S)-4-Hydroxy-2,3,4,5-tetrahydrodipicolinate. L-Aspartate 4-semialdehyde + Pyruvate <=> (2S,4S)-4-Hydroxy-2,3,4,5-tetrahydrodipicolinate + H2O (R10147, EC 4.3.3.7). Catalysed by 4-hydroxy-tetrahydrodipicolinate synthase: CtCNB1_1158.
4) (2S,4S)-4-Hydroxy-2,3,4,5-tetrahydrodipicolinate => 2,3,4,5-Tetrahydrodipicolinate. 2,3,4,5-Tetrahydrodipicolinate + NAD+ + H2O <=> (2S,4S)-4-Hydroxy-2,3,4,5-tetrahydrodipicolinate + NADH + H+ (R04198, EC 1.17.1.8). Catalysed by 4-hydroxy-tetrahydrodipicolinate reductase: CtCNB1_4643. Alternatively: 2,3,4,5-Tetrahydrodipicolinate + NADP+ + H2O <=> (2S,4S)-4-Hydroxy-2,3,4,5-tetrahydrodipicolinate + NADPH + H+ (R04199, EC 1.17.1.8). Catalysed by 4-hydroxy-tetrahydrodipicolinate reductase: CtCNB1_4643.
5) 2,3,4,5-Tetrahydrodipicolinate => N-Succinyl-2-L-amino-6-oxoheptanedioate. Succinyl-CoA + 2,3,4,5-Tetrahydrodipicolinate + H2O <=> CoA + N-Succinyl-2-L-amino-6-oxoheptanedioate (R04365, EC 2.3.1.117). Catalysed by 2,3,4,5-tetrahydropyridine-2,6-dicarboxylate N-succinyltransferase: CtCNB1_2344.
6) N-Succinyl-2-L-amino-6-oxoheptanedioate => N-Succinyl-LL-2,6-diaminoheptanedioate. N-Succinyl-LL-2,6-diaminoheptanedioate + 2-Oxoglutarate <=> N-Succinyl-2-L-amino-6-oxoheptanedioate + L-Glutamate (R04475, EC 2.6.1.17). Catalysed by acetylornithine/N-succinyldiaminopimelate aminotransferase: CtCNB1_0191, CtCNB1_3639; N-succinyldiaminopimelate aminotransferase: CtCNB1_2343.
7) N-Succinyl-LL-2,6-diaminoheptanedioate => LL-2,6-Diaminoheptanedioate. N-Succinyl-LL-2,6-diaminoheptanedioate + H2O <=> Succinate + LL-2,6-Diaminoheptanedioate (R02734, EC 3.5.1.18). Catalysed by succinyl-diaminopimelate desuccinylase: CtCNB1_2346.
8) LL-2,6-Diaminoheptanedioate <=> meso-2,6-Diaminoheptanedioate (R02735, EC 5.1.1.7). Catalysed by diaminopimelate epimerase: CtCNB1_4132.
9) meso-2,6-Diaminoheptanedioate => L-Lysine. meso-2,6-Diaminoheptanedioate <=> L-Lysine + CO2 (R00451, EC 4.1.1.20). Catalysed by diaminopimelate decarboxylase: CtCNB1_3883.

## Reaction sequence 3
1) 5-Phospho-alpha-D-ribose 1-diphosphate => 1-(5-Phospho-D-ribosyl)-ATP. 1-(5-Phospho-D-ribosyl)-ATP + Diphosphate <=> ATP + 5-Phospho-alpha-D-ribose 1-diphosphate (R01071, EC 2.4.2.17). Catalysed by ATP phosphoribosyltransferase: CtCNB1_0711; ATP phosphoribosyltransferase regulatory subunit: CtCNB1_3278.
2) 1-(5-Phospho-D-ribosyl)-ATP => Phosphoribosyl-AMP. 1-(5-Phospho-D-ribosyl)-ATP + H2O <=> Phosphoribosyl-AMP + Diphosphate (R04035, EC 3.6.1.31). Catalysed by phosphoribosyl-ATP pyrophosphohydrolase: CtCNB1_0731.
3) Phosphoribosyl-AMP => 5-(5-Phospho-D-ribosylaminoformimino)-1-(5-phosphoribosyl)-imidazole-4-carboxamide. Phosphoribosyl-AMP + H2O <=> 5-(5-Phospho-D-ribosylaminoformimino)-1-(5-phosphoribosyl)-imidazole-4-carboxamide (R04037, EC 3.5.4.19). Catalysed by phosphoribosyl-AMP cyclohydrolase: CtCNB1_0730.
4) 5-(5-Phospho-D-ribosylaminoformimino)-1-(5-phosphoribosyl)-imidazole-4-carboxamide <=> N-(5'-Phospho-D-1'-ribulosylformimino)-5-amino-1-(5''-phospho-D-ribosyl)-4-imidazolecarboxamide (R04640, EC 5.3.1.16). Catalysed by phosphoribosylformimino-5-aminoimidazole carboxamide ribotide isomerase: CtCNB1_0720.
5) N-(5'-Phospho-D-1'-ribulosylformimino)-5-amino-1-(5''-phospho-D-ribosyl)-4-imidazolecarboxamide => D-erythro-1-(Imidazol-4-yl)glycerol 3-phosphate. N-(5'-Phospho-D-1'-ribulosylformimino)-5-amino-1-(5''-phospho-D-ribosyl)-4-imidazolecarboxamide + L-Glutamine <=> D-erythro-1-(Imidazol-4-yl)glycerol 3-phosphate + 1-(5'-Phosphoribosyl)-5-amino-4-imidazolecarboxamide + L-Glutamate (R04558, EC 4.3.2.10). Catalysed by imidazole glycerol-phosphate synthase subunit HisF: CtCNB1_0729; imidazole glycerol-phosphate synthase subunit HisH: CtCNB1_0719.
6) D-erythro-1-(Imidazol-4-yl)glycerol 3-phosphate => 3-(Imidazol-4-yl)-2-oxopropyl phosphate. D-erythro-1-(Imidazol-4-yl)glycerol 3-phosphate <=> 3-(Imidazol-4-yl)-2-oxopropyl phosphate + H2O (R03457, EC 4.2.1.19). Catalysed by imidazoleglycerol-phosphate dehydratase: CtCNB1_0718.
7) 3-(Imidazol-4-yl)-2-oxopropyl phosphate => L-Histidinol phosphate. L-Histidinol phosphate + 2-Oxoglutarate <=> 3-(Imidazol-4-yl)-2-oxopropyl phosphate + L-Glutamate (R03243, EC 2.6.1.9). Catalysed by histidinol-phosphate aminotransferase: CtCNB1_0172, CtCNB1_0717, CtCNB1_1851.
8) L-Histidinol phosphate => L-Histidinol. L-Histidinol phosphate + H2O <=> L-Histidinol + Orthophosphate (R03013, EC 3.1.3.15). Catalysed by histidinol-phosphatase: CtCNB1_3629.
9) L-Histidinol => L-Histidinal. L-Histidinol + NAD+ <=> L-Histidinal + NADH + H+ (R03012, EC 1.1.1.23). Catalysed by histidinol dehydrogenase: CtCNB1_0712.
10) L-Histidinal => L-Histidine. L-Histidinal + H2O + NAD+ <=> L-Histidine + NADH + H+ (R01163, EC 1.1.1.23). Catalysed by histidinol dehydrogenase: CtCNB1_0712.

## Reaction sequence 4
1) Phosphoenolpyruvate + D-Erythrose 4-phosphate => 2-Dehydro-3-deoxy-D-arabino-heptonate 7-phosphate. Phosphoenolpyruvate + D-Erythrose 4-phosphate + H2O <=> 2-Dehydro-3-deoxy-D-arabino-heptonate 7-phosphate + Orthophosphate (R01826, EC 2.5.1.54). Catalysed by 3-deoxy-7-phosphoheptulonate synthase: CtCNB1_4095, CtCNB1_4530.
2) 2-Dehydro-3-deoxy-D-arabino-heptonate 7-phosphate => 3-Dehydroquinate. 2-Dehydro-3-deoxy-D-arabino-heptonate 7-phosphate <=> 3-Dehydroquinate + Orthophosphate (R03083, EC 4.2.3.4). Catalysed by 3-dehydroquinate synthase: CtCNB1_0674.
3) 3-Dehydroquinate => 3-Dehydroshikimate. 3-Dehydroquinate <=> 3-Dehydroshikimate + H2O (R03084, EC 4.2.1.10). Catalysed by 3-dehydroquinate dehydratase II: CtCNB1_3309.
4) 3-Dehydroshikimate => Shikimate. Shikimate + NADP+ <=> 3-Dehydroshikimate + NADPH + H+ (R02413, EC 1.1.1.25). Catalysed by shikimate dehydrogenase: CtCNB1_4102.
5) Shikimate => Shikimate 3-phosphate. ATP + Shikimate <=> ADP + Shikimate 3-phosphate (R02412, EC 2.7.1.71). Catalysed by shikimate kinase: CtCNB1_0673.
6) Shikimate 3-phosphate => 5-O-(1-Carboxyvinyl)-3-phosphoshikimate. Phosphoenolpyruvate + Shikimate 3-phosphate <=> Orthophosphate + 5-O-(1-Carboxyvinyl)-3-phosphoshikimate (R03460, EC 2.5.1.19). Catalysed by 3-phosphoshikimate 1-carboxyvinyltransferase: CtCNB1_1427.
7) 5-O-(1-Carboxyvinyl)-3-phosphoshikimate => Chorismate. 5-O-(1-Carboxyvinyl)-3-phosphoshikimate <=> Chorismate + Orthophosphate (R01714, EC 4.2.3.5). Catalysed by chorismate synthase: CtCNB1_3243.

## Reaction sequence 5
1) Chorismate => Anthranilate. Chorismate + Ammonia <=> Anthranilate + Pyruvate + H2O (R00985, EC 4.1.3.27). Catalysed by anthranilate synthase component I: CtCNB1_4468; anthranilate synthase component II: CtCNB1_4466. Alternatively: Chorismate + L-Glutamine <=> Anthranilate + Pyruvate + L-Glutamate (R00986, EC 4.1.3.27). Catalysed by anthranilate synthase component I: CtCNB1_4468; anthranilate synthase component II: CtCNB1_4466.
2) Anthranilate => N-(5-Phospho-D-ribosyl)anthranilate. N-(5-Phospho-D-ribosyl)anthranilate + Diphosphate <=> Anthranilate + 5-Phospho-alpha-D-ribose 1-diphosphate (R01073, EC 2.4.2.18). Catalysed by anthranilate phosphoribosyltransferase: CtCNB1_4465.
3) N-(5-Phospho-D-ribosyl)anthranilate <=> 1-(2-Carboxyphenylamino)-1-deoxy-D-ribulose 5-phosphate (R03509, EC 5.3.1.24). Catalysed by phosphoribosylanthranilate isomerase: CtCNB1_1001.
4) 1-(2-Carboxyphenylamino)-1-deoxy-D-ribulose 5-phosphate => Indoleglycerol phosphate. 1-(2-Carboxyphenylamino)-1-deoxy-D-ribulose 5-phosphate <=> Indoleglycerol phosphate + CO2 + H2O (R03508, EC 4.1.1.48). Catalysed by indole-3-glycerol phosphate synthase: CtCNB1_4463.
5) Indoleglycerol phosphate => L-Tryptophan. L-Serine + Indoleglycerol phosphate <=> L-Tryptophan + D-Glyceraldehyde 3-phosphate + H2O (R02722, EC 4.2.1.20). Catalysed by tryptophan synthase alpha chain: CtCNB1_0999; tryptophan synthase beta chain: CtCNB1_0133, CtCNB1_1000.

## Reaction sequence 6
1) Glycerone phosphate <=> D-Glyceraldehyde 3-phosphate. D-Glyceraldehyde 3-phosphate <=> Glycerone phosphate (R01015, EC 5.3.1.1). Catalysed by triosephosphate isomerase (TIM): CtCNB1_1060.
2) D-Glyceraldehyde 3-phosphate <=> 3-Phospho-D-glyceroyl phosphate. D-Glyceraldehyde 3-phosphate + Orthophosphate + NAD+ <=> 3-Phospho-D-glyceroyl phosphate + NADH + H+ (R01061, EC 1.2.1.12). Catalysed by glyceraldehyde 3-phosphate dehydrogenase (phosphorylating): CtCNB1_4633.
3) 3-Phospho-D-glyceroyl phosphate <=> 3-Phospho-D-glycerate. ATP + 3-Phospho-D-glycerate <=> ADP + 3-Phospho-D-glyceroyl phosphate (R01512, EC 2.7.2.3). Catalysed by phosphoglycerate kinase: CtCNB1_4728.
4) 3-Phospho-D-glycerate <=> 2-Phospho-D-glycerate. 2-Phospho-D-glycerate <=> 3-Phospho-D-glycerate (R01518, EC 5.4.2.11). Catalysed by 2,3-bisphosphoglycerate-dependent phosphoglycerate mutase: CtCNB1_3889; 2,3-bisphosphoglycerate-dependent phosphoglycerate mutase: CtCNB1_4276.
5) 2-Phospho-D-glycerate <=> Phosphoenolpyruvate. 2-Phospho-D-glycerate <=> Phosphoenolpyruvate + H2O (R00658, EC 4.2.1.11). Catalysed by enolase 1/2/3: CtCNB1_1128.
6) Phosphoenolpyruvate => Pyruvate. ATP + Pyruvate <=> ADP + Phosphoenolpyruvate (R00200, EC 2.7.1.40). Catalysed by pyruvate kinase: CtCNB1_4626.

## Reaction sequence 7
1) L-Aspartate => 4-Phospho-L-aspartate. Reaction R00480 (CtCNB1_1206), as in step 1 of reaction sequence 2.
2) 4-Phospho-L-aspartate => L-Aspartate 4-semialdehyde. Reaction R02291 (CtCNB1_1004), as in step 2 of reaction sequence 2.
3) L-Aspartate 4-semialdehyde => L-Homoserine. L-Homoserine + NAD+ <=> L-Aspartate 4-semialdehyde + NADH + H+ (R01773, EC 1.1.1.3). Catalysed by homoserine dehydrogenase: CtCNB1_1023. Alternatively: L-Homoserine + NADP+ <=> L-Aspartate 4-semialdehyde + NADPH + H+ (R01775, EC 1.1.1.3). Catalysed by homoserine dehydrogenase: CtCNB1_1023.
4) L-Homoserine => O-Phospho-L-homoserine. ATP + L-Homoserine <=> ADP + O-Phospho-L-homoserine (R01771, EC 2.7.1.39). Catalysed by homoserine kinase type II: CtCNB1_0919.
5) O-Phospho-L-homoserine => L-Threonine. O-Phospho-L-homoserine + H2O <=> L-Threonine + Orthophosphate (R01466, EC 4.2.3.1). Catalysed by threonine synthase: CtCNB1_1025.

## Reaction sequence 8
1) L-Glutamate => N-Acetyl-L-glutamate. Acetyl-CoA + L-Glutamate <=> CoA + N-Acetyl-L-glutamate (R00259, EC 2.3.1.1). Catalysed by glutamate N-acetyltransferase / amino-acid N-acetyltransferase: CtCNB1_0754; amino-acid N-acetyltransferase: CtCNB1_2092.
2) N-Acetyl-L-glutamate => N-Acetyl-L-glutamate 5-phosphate. ATP + N-Acetyl-L-glutamate <=> ADP + N-Acetyl-L-glutamate 5-phosphate (R02649, EC 2.7.2.8). Catalysed by acetylglutamate kinase: CtCNB1_4211.
3) N-Acetyl-L-glutamate 5-phosphate => N-Acetyl-L-glutamate 5-semialdehyde. N-Acetyl-L-glutamate 5-semialdehyde + Orthophosphate + NADP+ <=> N-Acetyl-L-glutamate 5-phosphate + NADPH + H+ (R03443, EC 1.2.1.38). Catalysed by N-acetyl-gamma-glutamyl-phosphate reductase: CtCNB1_4776.
4) N-Acetyl-L-glutamate 5-semialdehyde => N-Acetylornithine. N-Acetylornithine + 2-Oxoglutarate <=> N-Acetyl-L-glutamate 5-semialdehyde + L-Glutamate (R02283, EC 2.6.1.11). Catalysed by acetylornithine/N-succinyldiaminopimelate aminotransferase: CtCNB1_0191, CtCNB1_3639.
5) N-Acetylornithine => L-Ornithine. N-Acetylornithine + L-Glutamate <=> L-Ornithine + N-Acetyl-L-glutamate (R02282, EC 2.3.1.35). Catalysed by glutamate N-acetyltransferase / amino-acid N-acetyltransferase: CtCNB1_0754.

## Reaction sequence 9
1) D-Fructose 6-phosphate + D-Glyceraldehyde 3-phosphate <=> D-Erythrose 4-phosphate + D-Xylulose 5-phosphate (R01067, EC 2.2.1.1). Catalysed by transketolase: CtCNB1_4632.
2) D-Erythrose 4-phosphate + D-Fructose 6-phosphate <=> Sedoheptulose 7-phosphate + D-Glyceraldehyde 3-phosphate. Sedoheptulose 7-phosphate + D-Glyceraldehyde 3-phosphate <=> D-Erythrose 4-phosphate + D-Fructose 6-phosphate (R08575, EC 2.2.1.2). Catalysed by transaldolase: CtCNB1_0679.
3) Sedoheptulose 7-phosphate + D-Glyceraldehyde 3-phosphate <=> D-Ribose 5-phosphate + D-Xylulose 5-phosphate (R01641, EC 2.2.1.1). Catalysed by transketolase: CtCNB1_4632.
4) D-Xylulose 5-phosphate <=> D-Ribulose 5-phosphate. D-Ribulose 5-phosphate <=> D-Xylulose 5-phosphate (R01529, EC 5.1.3.1). Catalysed by ribulose-phosphate 3-epimerase: CtCNB1_4472.
5) D-Ribulose 5-phosphate <=> D-Ribose 5-phosphate. D-Ribose 5-phosphate <=> D-Ribulose 5-phosphate (R01056, EC 5.3.1.6). Catalysed by ribose 5-phosphate isomerase A: CtCNB1_2240.

## Reaction sequence 10
1) 3-Phospho-D-glycerate <=> 3-Phosphonooxypyruvate. 3-Phospho-D-glycerate + NAD+ <=> 3-Phosphonooxypyruvate + NADH + H+ (R01513, EC 1.1.1.95). Catalysed by D-3-phosphoglycerate dehydrogenase / 2-oxoglutarate reductase: CtCNB1_0270, CtCNB1_2857.
2) 3-Phosphonooxypyruvate <=> O-Phospho-L-serine. O-Phospho-L-serine + 2-Oxoglutarate <=> 3-Phosphonooxypyruvate + L-Glutamate (R04173, EC 2.6.1.52). Catalysed by phosphoserine aminotransferase: CtCNB1_1430.
3) O-Phospho-L-serine => L-Serine. O-Phospho-L-serine + H2O <=> L-Serine + Orthophosphate (R00582, EC 3.1.3.3). Catalysed by phosphoserine phosphatase: CtCNB1_1965.

## Reaction sequence 11
1) Chorismate <=> Prephenate (R01715, EC 5.4.99.5). Catalysed by chorismate mutase / prephenate dehydratase: CtCNB1_1429.
2) Prephenate => Phenylpyruvate. Prephenate <=> Phenylpyruvate + H2O + CO2 (R01373, EC 4.2.1.51). Catalysed by chorismate mutase / prephenate dehydratase: CtCNB1_1429.
3) Phenylpyruvate => L-Phenylalanine. L-Phenylalanine + 2-Oxoglutarate <=> Phenylpyruvate + L-Glutamate (R00694, EC 2.6.1.57, 2.6.1.9). Catalysed by histidinol-phosphate aminotransferase: CtCNB1_0172, CtCNB1_0717, CtCNB1_1851; aromatic-amino-acid transaminase: CtCNB1_2736.

## Reaction sequence 12
1) Chorismate => Prephenate. Reaction R01715 (CtCNB1_1429), as in step 1 of reaction sequence 11.
2) Prephenate => 3-(4-Hydroxyphenyl)pyruvate. Prephenate + NAD+ <=> 3-(4-Hydroxyphenyl)pyruvate + CO2 + NADH + H+ (R01728, EC 1.3.1.12). Catalysed by prephenate dehydrogenase: CtCNB1_1428.
3) 3-(4-Hydroxyphenyl)pyruvate => L-Tyrosine. L-Tyrosine + 2-Oxoglutarate <=> 3-(4-Hydroxyphenyl)pyruvate + L-Glutamate (R00734, EC 2.6.1.57, 2.6.1.9). Catalysed by histidinol-phosphate aminotransferase: CtCNB1_0172, CtCNB1_0717, CtCNB1_1851; aromatic-amino-acid transaminase: CtCNB1_2736.

## Reaction sequence 13
1) Oxaloacetate + Acetyl-CoA => Citrate. Citrate + CoA <=> Acetyl-CoA + H2O + Oxaloacetate (R00351, EC 2.3.3.1, 2.3.3.5). Catalysed by citrate synthase: CtCNB1_3351, CtCNB1_3395; 2-methylcitrate synthase: CtCNB1_1269.
2) Citrate => Isocitrate. Citrate <=> cis-Aconitate + H2O (R01325, EC 4.2.1.3). Catalysed by aconitate hydratase: CtCNB1_3356, CtCNB1_3357; aconitate hydratase 2 / 2-methylisocitrate dehydratase: CtCNB1_3384. Then: Isocitrate <=> cis-Aconitate + H2O (R01900, EC 4.2.1.3). Catalysed by aconitate hydratase: CtCNB1_3356, CtCNB1_3357; aconitate hydratase 2 / 2-methylisocitrate dehydratase: CtCNB1_3384. Alternatively: Citrate <=> Isocitrate (R01324, EC 4.2.1.3). Catalysed by aconitate hydratase: CtCNB1_3356, CtCNB1_3357; aconitate hydratase 2 / 2-methylisocitrate dehydratase: CtCNB1_3384.
3) Isocitrate => 2-Oxoglutarate. Isocitrate + NADP+ <=> Oxalosuccinate + NADPH + H+ (R01899, EC 1.1.1.42). Catalysed by isocitrate dehydrogenase: CtCNB1_2811, CtCNB1_2815. Then: Oxalosuccinate <=> 2-Oxoglutarate + CO2 (R00268, EC 1.1.1.42). Catalysed by isocitrate dehydrogenase: CtCNB1_2811, CtCNB1_2815. Alternatively: Isocitrate + NADP+ <=> 2-Oxoglutarate + CO2 + NADPH + H+ (R00267, EC 1.1.1.42). Catalysed by isocitrate dehydrogenase: CtCNB1_2811, CtCNB1_2815.

## Reaction sequence 14
1) L-Glutamate => L-Glutamyl 5-phosphate. ATP + L-Glutamate <=> ADP + L-Glutamyl 5-phosphate (R00239, EC 2.7.2.11). Catalysed by glutamate 5-kinase: CtCNB1_0767.
2) L-Glutamyl 5-phosphate => L-Glutamate 5-semialdehyde. L-Glutamate 5-semialdehyde + Orthophosphate + NADP+ <=> L-Glutamyl 5-phosphate + NADPH + H+ (R03313, EC 1.2.1.41). Catalysed by glutamate-5-semialdehyde dehydrogenase: CtCNB1_4562.
3) L-Glutamate 5-semialdehyde => (S)-1-Pyrroline-5-carboxylate. L-Glutamate 5-semialdehyde <=> (S)-1-Pyrroline-5-carboxylate + H2O (R03314). Non-enzymatic.
4) (S)-1-Pyrroline-5-carboxylate => L-Proline. L-Proline + NADP+ <=> (S)-1-Pyrroline-5-carboxylate + NADPH + H+ (R01251, EC 1.5.1.2). Catalysed by pyrroline-5-carboxylate reductase: CtCNB1_4451.

## Reaction sequence 15
1) Carbamoyl phosphate + L-Ornithine => L-Citrulline. Carbamoyl phosphate + L-Ornithine <=> Orthophosphate + L-Citrulline (R01398, EC 2.1.3.3). Catalysed by ornithine carbamoyltransferase: CtCNB1_3640.
2) L-Citrulline + L-Aspartate => N-(L-Arginino)succinate. ATP + L-Citrulline + L-Aspartate <=> AMP + Diphosphate + N-(L-Arginino)succinate (R01954, EC 6.3.4.5). Catalysed by argininosuccinate synthase: CtCNB1_1399.
3) N-(L-Arginino)succinate => L-Arginine + Fumarate. N-(L-Arginino)succinate <=> Fumarate + L-Arginine (R01086, EC 4.3.2.1). Catalysed by argininosuccinate lyase: CtCNB1_0929.

## Reaction sequence 16 (genes listed for only part of it)
1) L-Aspartate => 4-Phospho-L-aspartate. Reaction R00480 (CtCNB1_1206), as in step 1 of reaction sequence 2.
2) 4-Phospho-L-aspartate => L-Aspartate 4-semialdehyde. Reaction R02291 (CtCNB1_1004), as in step 2 of reaction sequence 2.
3) L-Aspartate 4-semialdehyde => L-Homoserine. Reaction R01773 (CtCNB1_1023), as in step 3 of reaction sequence 7. Alternatively: Reaction R01775 (CtCNB1_1023), as in step 3 of reaction sequence 7.
4) L-Homoserine => O-Succinyl-L-homoserine. Succinyl-CoA + L-Homoserine <=> CoA + O-Succinyl-L-homoserine (R01777, EC 2.3.1.46). Catalysed by homoserine O-acetyltransferase/O-succinyltransferase: CtCNB1_4717.
5) O-Succinyl-L-homoserine => L-Cystathionine. Reaction R03260. No gene is listed for this step.
6) From the product of step 3: L-Homoserine => O-Phospho-L-homoserine. Reaction R01771 (CtCNB1_0919), as in step 4 of reaction sequence 7.
7) O-Phospho-L-homoserine => L-Cystathionine. Reaction R13363. No gene is listed for this step.
8) L-Cystathionine => L-Homocysteine. L-Cystathionine + H2O <=> L-Homocysteine + Ammonia + Pyruvate (R01286, EC 4.4.1.13). Catalysed by cysteine-S-conjugate beta-lyase: CtCNB1_2948.
9) L-Homocysteine => L-Methionine. 5-Methyltetrahydrofolate + L-Homocysteine <=> Tetrahydrofolate + L-Methionine (R00946, EC 2.1.1.13). Catalysed by 5-methyltetrahydrofolate--homocysteine methyltransferase: CtCNB1_0126, CtCNB1_0181. Alternatively: 5-Methyltetrahydropteroyltri-L-glutamate + L-Homocysteine <=> Tetrahydropteroyltri-L-glutamate + L-Methionine (R04405, EC 2.1.1.14). Catalysed by 5-methyltetrahydropteroyltriglutamate--homocysteine methyltransferase: CtCNB1_1254.

## Reaction sequence 17 (genes listed for only part of it)
1) Pyruvate => (R)-2-Methylmalate. Reaction R07399. No gene is listed for this step.
2) (R)-2-Methylmalate => 2-Methylmaleate. (R)-2-Methylmalate <=> 2-Methylmaleate + H2O (R03896, EC 4.2.1.35). Catalysed by 3-isopropylmalate/(R)-2-methylmalate dehydratase large subunit: CtCNB1_1007; 3-isopropylmalate/(R)-2-methylmalate dehydratase small subunit: CtCNB1_1006.
3) 2-Methylmaleate => D-erythro-3-Methylmalate. 2-Methylmaleate + H2O <=> D-erythro-3-Methylmalate (R03898, EC 4.2.1.35). Catalysed by 3-isopropylmalate/(R)-2-methylmalate dehydratase large subunit: CtCNB1_1007; 3-isopropylmalate/(R)-2-methylmalate dehydratase small subunit: CtCNB1_1006.
4) D-erythro-3-Methylmalate => 2-Oxobutanoate. 2-Oxobutanoate + CO2 + NADH + H+ <=> D-erythro-3-Methylmalate + NAD+ (R00994, EC 1.1.1.85). Catalysed by 3-isopropylmalate dehydrogenase: CtCNB1_1005.

## Reaction sequence 18 (genes listed for only part of it)
1) D-Ribulose 5-phosphate + Formaldehyde <=> D-arabino-Hex-3-ulose 6-phosphate. Reaction R05338. No gene is listed for this step.
2) D-arabino-Hex-3-ulose 6-phosphate <=> D-Fructose 6-phosphate. Reaction R05339. No gene is listed for this step.
3) D-Fructose 6-phosphate <=> D-Fructose 1,6-bisphosphate. ATP + D-Fructose 6-phosphate <=> ADP + D-Fructose 1,6-bisphosphate (R00756, EC 2.7.1.11). Catalysed by ATP-dependent phosphofructokinase / diphosphate-dependent phosphofructokinase: CtCNB1_0988.
4) D-Fructose 1,6-bisphosphate <=> D-Glyceraldehyde 3-phosphate. D-Fructose 1,6-bisphosphate <=> Glycerone phosphate + D-Glyceraldehyde 3-phosphate (R01068, EC 4.1.2.13). Catalysed by fructose-bisphosphate aldolase, class II: CtCNB1_4620.

## Further reactions
- L-2-Amino-6-oxoheptanedioate => meso-2,6-Diaminoheptanedioate. meso-2,6-Diaminoheptanedioate + NADP+ + H2O <=> L-2-Amino-6-oxoheptanedioate + Ammonia + NADPH + H+ (R02755, EC 1.4.1.16). Catalysed by diaminopimelate dehydrogenase: CtCNB1_3320.
- L-Threonine => 2-Oxobutanoate. L-Threonine <=> 2-Oxobutanoate + Ammonia (R00996, EC 4.3.1.19). Catalysed by threonine dehydratase: CtCNB1_0068, CtCNB1_0638.
- L-Methionine => S-Adenosyl-L-methionine. Orthophosphate + Diphosphate + S-Adenosyl-L-methionine <=> ATP + L-Methionine + H2O (R00177, EC 2.5.1.6). Catalysed by S-adenosylmethionine synthetase: CtCNB1_0654.
- S-Adenosyl-L-homocysteine => S-Ribosyl-L-homocysteine. S-Adenosyl-L-homocysteine + H2O <=> S-Ribosyl-L-homocysteine + Adenine (R00194, EC 3.2.2.9). Catalysed by adenosylhomocysteine nucleosidase: CtCNB1_4613.
- L-Arginine => L-Ornithine + Urea. L-Arginine + H2O <=> L-Ornithine + Urea (R00551, EC 3.5.3.1). Catalysed by arginase: CtCNB1_4178.
- Prephenate => L-Arogenate. Oxaloacetate + L-Arogenate <=> L-Aspartate + Prephenate (R01731, EC 2.6.1.57). Catalysed by aromatic-amino-acid transaminase: CtCNB1_2736.
- L-Arogenate => L-Phenylalanine. L-Arogenate <=> L-Phenylalanine + H2O + CO2 (R00691, EC 4.2.1.51). Catalysed by chorismate mutase / prephenate dehydratase: CtCNB1_1429.
- L-Serine => O-Acetyl-L-serine. L-Serine + Acetyl-CoA <=> O-Acetyl-L-serine + CoA (R00586, EC 2.3.1.30). Catalysed by serine O-acetyltransferase: CtCNB1_3485.
- D-Ribose 5-phosphate => 5-Phospho-alpha-D-ribose 1-diphosphate. ATP + D-Ribose 5-phosphate <=> AMP + 5-Phospho-alpha-D-ribose 1-diphosphate (R01049, EC 2.7.6.1). Catalysed by ribose-phosphate pyrophosphokinase: CtCNB1_0814.
- 3-Methyl-2-oxobutanoic acid => alpha-Isopropylmalate. alpha-Isopropylmalate + CoA <=> Acetyl-CoA + 3-Methyl-2-oxobutanoic acid + H2O (R01213, EC 2.3.3.13). Catalysed by 2-isopropylmalate synthase: CtCNB1_1662, CtCNB1_1663, CtCNB1_2090.
- alpha-Isopropylmalate => (2R,3S)-3-Isopropylmalate. (2R,3S)-3-Isopropylmalate <=> alpha-Isopropylmalate (R10170, EC 4.2.1.33). Catalysed by 3-isopropylmalate/(R)-2-methylmalate dehydratase large subunit: CtCNB1_1007; 3-isopropylmalate/(R)-2-methylmalate dehydratase small subunit: CtCNB1_1006.
- (2R,3S)-3-Isopropylmalate => 4-Methyl-2-oxopentanoate. (2R,3S)-3-Isopropylmalate + NAD+ <=> 4-Methyl-2-oxopentanoate + CO2 + NADH + H+ (R10052, EC 1.1.1.85). Catalysed by 3-isopropylmalate dehydrogenase: CtCNB1_1005.
- L-Aspartate => L-Alanine. L-Aspartate <=> L-Alanine + CO2 (R00397, EC 4.1.1.12). Catalysed by aspartate 4-decarboxylase: CtCNB1_2315.
- L-Glutamate => L-Glutamine. ATP + L-Glutamate + Ammonia <=> ADP + Orthophosphate + L-Glutamine (R00253, EC 6.3.1.2). Catalysed by glutamine synthetase: CtCNB1_3271.
- L-Glutamine => L-Glutamate. 2 L-Glutamate + NADP+ <=> L-Glutamine + 2-Oxoglutarate + NADPH + H+ (R00114, EC 1.4.1.13). Catalysed by glutamate synthase (NADPH) large chain: CtCNB1_0688; glutamate synthase (NADPH) small chain: CtCNB1_0689.
- Glycine <=> L-Serine. 5,10-Methylenetetrahydrofolate + Glycine + H2O <=> Tetrahydrofolate + L-Serine (R00945, EC 2.1.2.1). Catalysed by glycine hydroxymethyltransferase: CtCNB1_3240.
- L-Serine => Pyruvate. L-Serine <=> Pyruvate + Ammonia (R00220, EC 4.3.1.19). Catalysed by threonine dehydratase: CtCNB1_0068, CtCNB1_0638.
- L-Ornithine => L-Proline. L-Ornithine <=> L-Proline + Ammonia (R00671, EC 4.3.1.12). Catalysed by ornithine cyclodeaminase: CtCNB1_4177.
- 2-Oxoglutarate <=> L-Glutamate. L-Alanine + 2-Oxoglutarate <=> Pyruvate + L-Glutamate (R00258, EC 2.6.1.2). Catalysed by alanine-synthesizing transaminase: CtCNB1_1022.
- (S)-1-Pyrroline-5-carboxylate => L-Proline. L-Proline + NAD+ <=> (S)-1-Pyrroline-5-carboxylate + NADH + H+ (R01248, EC 1.5.1.2). Catalysed by pyrroline-5-carboxylate reductase: CtCNB1_4451.
- L-Phenylalanine => L-Tyrosine. Tetrahydrobiopterin + L-Phenylalanine + Oxygen <=> Dihydrobiopterin + L-Tyrosine + H2O (R01795, EC 1.14.16.1). Catalysed by phenylalanine-4-hydroxylase: CtCNB1_4248.
- L-Histidinol => L-Histidine. L-Histidinol + 2 NAD+ + H2O <=> L-Histidine + 2 NADH + 2 H+ (R01158, EC 1.1.1.23). Catalysed by histidinol dehydrogenase: CtCNB1_0712.
- L-Leucine <=> 4-Methyl-2-oxopentanoate. L-Leucine + 2-Oxoglutarate <=> 4-Methyl-2-oxopentanoate + L-Glutamate (R01090, EC 2.6.1.42). Catalysed by branched-chain amino acid aminotransferase: CtCNB1_0117.

This pathway is Biosynthesis of amino acids - Comamonas thiooxydans.
KEGG pathway ctt01230
Class: Pathway map

## Modules complete in this genome
- Lysine biosynthesis, DAP dehydrogenase pathway, aspartate => lysine (M00526)
- Valine/isoleucine biosynthesis, pyruvate => valine / 2-oxobutanoate => isoleucine (M00019)
- Serine biosynthesis, glycerate-3P => serine (M00020)
- Cysteine biosynthesis, serine => cysteine (M00021)
- Shikimate pathway, phosphoenolpyruvate + erythrose-4P => chorismate (M00022)
- Tryptophan biosynthesis, chorismate => tryptophan (M00023)
- Phenylalanine biosynthesis, chorismate => phenylpyruvate => phenylalanine (M00024)
- Tyrosine biosynthesis, chorismate => HPP => tyrosine (M00025)
- Histidine biosynthesis, PRPP => histidine (M00026)
- Ornithine biosynthesis, glutamate => ornithine (M00028)
- Citrate cycle, first carbon oxidation, oxaloacetate => 2-oxoglutarate (M00010)
- Glycolysis, core module involving three-carbon compounds (M00002)
- PRPP biosynthesis, ribose-5P => PRPP (M00005)
- Pentose phosphate pathway, non-oxidative phase, fructose-6P => ribose-5P (M00007)
- Proline biosynthesis, glutamate => proline (M00015)
- Lysine biosynthesis, succinyl-DAP pathway, aspartate => lysine (M00016)
- Threonine biosynthesis, aspartate => homoserine => threonine (M00018)
- Isoleucine biosynthesis, threonine => 2-oxobutanoate => isoleucine (M00570)
- Leucine biosynthesis, 2-oxoisovalerate => 2-oxoisocaproate (M00432)
- Arginine biosynthesis, ornithine => arginine (M00844)
